Pentose phosphate pathway in Pseudomonas aeruginosa PAO1
Subsystem of pair6_20-280GAP (csiro/PLUM), a genome-scale metabolic model of Pseudomonas aeruginosa PAO1. It holds 7 reactions and 7 genes.
The model file names no subsystems; reactions are grouped by the subsystem or pathway that their identifiers have in BiGG, VMH, KEGG or MetaCyc, so a group may be only a fragment of its pathway.

- 2-Dehydro-3-deoxy-D-gluconate 6-phosphate => Glyceraldehyde 3-phosphate + Pyruvate in the cytosol. 2-dehydro-3-deoxy-phosphogluconate aldolase (EC 4.1.2.14, 4.1.2.55), encoded by PA3131 or PA3181.
- alpha-D-Ribose 5-phosphate + D-Xylulose 5-phosphate <=> Glyceraldehyde 3-phosphate + Sedoheptulose 7-phosphate in the cytosol. transketolase (EC 2.2.1.1), encoded by tktA.
- D-Erythrose 4-phosphate + D-Xylulose 5-phosphate <=> D-Fructose 6-phosphate + Glyceraldehyde 3-phosphate in the cytosol. transketolase (EC 2.2.1.1), encoded by tktA.
- D-Glucose 6-phosphate <=> beta-D-glucose 6-phosphate in the cytosol. Glucose-6-phosphate isomerase (EC 5.1.3.15, 5.3.1.9), encoded by pgi.
- 6-phospho-D-glucono-1,5-lactone + H2O => 6-Phospho-D-gluconate + H+ in the cytosol. 6-phosphogluconolactonase (EC 3.1.1.31), encoded by pgl.
- alpha-D-Ribose 5-phosphate <=> D-Ribulose 5-phosphate in the cytosol. ribose-5-phosphate isomerase (EC 5.3.1.6), encoded by rpiA.
- D-Ribulose 5-phosphate <=> D-Xylulose 5-phosphate in the cytosol. ribulose 5-phosphate 3-epimerase (EC 5.1.3.1), encoded by rpe.

Genes: PA3131, PA3181, pgi, pgl, rpe, rpiA, tktA